Selenocompound metabolism in Streptococcus sp. HSISM1
Subsystem of 1316408.3 (emmamglass/Bacterial_Pathogens_GENRE_Database), a genome-scale metabolic model of Streptococcus sp. HSISM1. It holds 8 reactions and 23 genes.
The model file names no subsystems; reactions are grouped by the subsystem or pathway that their identifiers have in BiGG, VMH, KEGG or MetaCyc, so a group may be only a fragment of its pathway.
The model names genes by KEGG entries, such as tpr:Tpau_2496. These are probably homologs, not this organism's own genes.

- Selenite + 3 NADPH + 4 H+ <=> Selenide + 3 H2O + 3 NADP in the cytosol. Hydrogen selenide:NADP+ oxidoreductase (EC 1.8.1.-, 1.8.1.9), encoded by tpr:Tpau_2496 or git:C6V83_10585 or tag:Tagg_1295 or scp:HMPREF0833_11996 or pdq:CL55_00015450 or nom:AAT17_03620.
- Selenocysteine + AH2 <=> L-Alanine + Selenide + A in the cytosol. CHLREDRAFT_179884 aminotransferase-like protein [SP:A8JGE3_CHLRE] (EC 4.4.1.16), encoded by rvi:RVIR1_05940 or cuj:CUL131002_1183c or scp:HMPREF0833_11930.
- Methylselenic acid + 2 NADPH + 3 H+ <=> Methaneselenol + 2 H2O + 2 NADP in the cytosol. methaneselenol:NADP+ oxidoreductase (EC 1.8.1.9), encoded by tpr:Tpau_2496 or git:C6V83_10585 or tag:Tagg_1295 or scp:HMPREF0833_11996 or pdq:CL55_00015450 or nom:AAT17_03620.
- Selenate + ATP <=> PPi + Adenylylselenate in the cytosol. ATP:selenate adenylyltransferase (EC 2.7.7.4), encoded by gur:Gura_3828 or rpe:RPE_1761 or fer:FNB15_04195 or bvl:BF3285c1_0489 or cfm:BJL90_12025 or bob:GN304_01215.
- O-Phosphorylhomoserine + Selenocysteine <=> Phosphate + Selenocystathionine in the cytosol. O-phosphorylhomoserine phosphate-lyase (adding selenocysteine) (EC 2.5.1.48), encoded by scf:Spaf_1549.
- Selenocystathionine + H2O <=> Selenohomocysteine + NH3 + Pyruvate in the cytosol. Selenocystathionine L-homocysteine-lyase (deaminating) (EC 4.4.1.8), encoded by fia:NA23_01565 or scp:HMPREF0833_10971.
- 5-Methyltetrahydropteroyltri-L-glutamate + Selenohomocysteine <=> Selenomethionine + Tetrahydropteroyltri-L-glutamate in the cytosol. 5-methyltetrahydropteroyltri-L-glutamate:L-selenohomocysteine Se-methyltransferase (EC 2.1.1.13, 2.1.1.14), encoded by scf:Spaf_1726 or daa:AKL17_2636 or scp:HMPREF0833_10873.
- ATP + 2 H+ + Selenomethionine + tRNA(Met) <=> Selenomethionyl-tRNA(Met) + PPi + AMP in the cytosol. Selenomethionine:tRNAMet ligase (AMP-forming) (EC 6.1.1.10), encoded by scf:Spaf_0618 or agw:QT03_C0001G1332.

Genes: tpr:Tpau_2496, git:C6V83_10585, tag:Tagg_1295, scp:HMPREF0833_11996, pdq:CL55_00015450, nom:AAT17_03620, gur:Gura_3828, rpe:RPE_1761, fer:FNB15_04195, bvl:BF3285c1_0489, cfm:BJL90_12025, bob:GN304_01215, rvi:RVIR1_05940, cuj:CUL131002_1183c, scp:HMPREF0833_11930, fia:NA23_01565, scp:HMPREF0833_10971, scf:Spaf_1726, daa:AKL17_2636, scp:HMPREF0833_10873, scf:Spaf_1549, scf:Spaf_0618, agw:QT03_C0001G1332